One subsystem of Achromobacter xylosoxidans GCA_033096405.1 (cristalzucsd/Achromobacter_xylosoxidans), a genome-scale metabolic model of Achromobacter xylosoxidans: 29 reactions and 11 genes.
The model file names no subsystems; reactions are grouped by the subsystem or pathway that their identifiers have in BiGG, VMH, KEGG or MetaCyc, so a group may be only a fragment of its pathway.

1. Inosine transport via diffusion (extracellular to periplasm)
   Inosine [extracellular] <-> Inosine [periplasm]
   Genes: G_BEG75406__46__1 [BEG75406.1]

2. Coprogen transport via ton system (extracellular)
   H+ [periplasm] + Coprogen [extracellular] -> H+ [cytoplasm] + Coprogen [periplasm]
   Genes: G_BEG77831__46__1 [BEG77831.1] and G_BEG79051__46__1 [BEG79051.1]

3. Ferric-dicitrate transport via ton system (extracellular)
   H+ [periplasm] + Fe(III)dicitrate [extracellular] -> H+ [cytoplasm] + Fe(III)dicitrate [periplasm]
   Genes: G_BEG77831__46__1 [BEG77831.1]

4. Fatty acid (dodecanoate) transport via facilitated irreversible diffusion (extracellular to periplasm)
   Dodecanoate (n-C12:0) [extracellular] -> Dodecanoate (n-C12:0) [periplasm]
   Genes: G_BEG75109__46__1 [BEG75109.1]

5. Tetradecanoate transport via facilitated irreversible diffusion (extracellular to periplasm)
   Tetradecanoate (n-C14:0) [extracellular] -> Tetradecanoate (n-C14:0) [periplasm]
   Genes: G_BEG75109__46__1 [BEG75109.1]

6. Hexadecanoate transport via facilitated irreversible diffusion (extracellular to periplasm)
   Hexadecanoate (n-C16:0) [extracellular] -> Hexadecanoate (n-C16:0) [periplasm]
   Genes: G_BEG75109__46__1 [BEG75109.1]

7. Octadecanoate transport via facilitated irreversible diffusion (extracellular to periplasm)
   Octadecanoate (n-C18:0) [extracellular] -> Octadecanoate (n-C18:0) [periplasm]
   Genes: G_BEG75109__46__1 [BEG75109.1]

8. Octadecenoate (n-C18:1) transport via facilitated irreversible diffusion (extracellular to periplasm)
   Octadecenoate (n-C18:1) [extracellular] -> Octadecenoate (n-C18:1) [periplasm]
   Genes: G_BEG75109__46__1 [BEG75109.1]

9. Tetradecenoate transport via facilitated irreversible diffusion (extracellular to periplasm)
   Tetradecenoate (n-C14:1) [extracellular] -> Tetradecenoate (n-C14:1) [periplasm]
   Genes: G_BEG75109__46__1 [BEG75109.1]

10. Hexadecenoate transport via facilitated irreversible diffusion (extracellular to periplasm)
   Hexadecenoate (n-C16:1) [extracellular] -> Hexadecenoate (n-C16:1) [periplasm]
   Genes: G_BEG75109__46__1 [BEG75109.1]

11. Ferric 2,3-dihydroxybenzoylserine transport via ton system (extracellular)
   H+ [periplasm] + Ferric 2,3-dihydroxybenzoylserine [extracellular] -> H+ [cytoplasm] + Ferric 2,3-dihydroxybenzoylserine [periplasm]
   Genes: (G_BEG78592__46__1 [BEG78592.1] and G_BEG79051__46__1 [BEG79051.1]) or (G_BEG79051__46__1 [BEG79051.1] and G_BEG77332__46__1 [BEG77332.1])

12. Cob(1)alamin transport via ton system (extermal)
   H+ [periplasm] + Cob(I)alamin [extracellular] -> H+ [cytoplasm] + Cob(I)alamin [periplasm]
   Genes: G_BEG77831__46__1 [BEG77831.1] and G_BEG79051__46__1 [BEG79051.1]

13. Cobinamide transport via ton system (extermal)
   H+ [periplasm] + Cobinamide [extracellular] -> H+ [cytoplasm] + Cobinamide [periplasm]
   Genes: G_BEG77831__46__1 [BEG77831.1] and G_BEG79051__46__1 [BEG79051.1]

14. 1-O-methyl-Beta-D-glucuronate via diffusion (extracellular)
   1-O-methyl-Beta-D-glucuronate [extracellular] <-> 1-O-methyl-Beta-D-glucuronate [periplasm]

15. Adenosylcobalimin transport via ton system (extermal)
   Adenosylcobalamin [extracellular] + H+ [periplasm] -> H+ [cytoplasm] + Adenosylcobalamin [periplasm]
   Genes: G_BEG77831__46__1 [BEG77831.1] and G_BEG79051__46__1 [BEG79051.1]

16. Glucose transport via diffusion (extracellular to periplasm)
   D-Glucose [extracellular] <-> D-Glucose [periplasm]

17. Chloramphenicol transport via TolC system
   H+ [periplasm] + Chloramphenicol [periplasm] -> H+ [cytoplasm] + Chloramphenicol [extracellular]
   Genes: G_BEG73159__46__1 [BEG73159.1] and G_BEG77489__46__1 [BEG77489.1] and G_BEG73160__46__1 [BEG73160.1]

18. Fusidic acid transport via TolC system
   Fusidic acid [periplasm] + H+ [periplasm] -> H+ [cytoplasm] + Fusidic acid [extracellular]
   Genes: G_BEG73159__46__1 [BEG73159.1] and G_BEG77489__46__1 [BEG77489.1] and G_BEG73160__46__1 [BEG73160.1]

19. Minocycline transport via TolC system
   H+ [periplasm] + Minocycline [periplasm] -> H+ [cytoplasm] + Minocycline [extracellular]
   Genes: G_BEG73159__46__1 [BEG73159.1] and G_BEG77489__46__1 [BEG77489.1] and G_BEG73160__46__1 [BEG73160.1]

20. Doxorubicin transport via TolC system
   H+ [periplasm] + Doxorubicin [periplasm] -> H+ [cytoplasm] + Doxorubicin [extracellular]
   Genes: G_BEG73159__46__1 [BEG73159.1] and G_BEG77489__46__1 [BEG77489.1] and G_BEG73160__46__1 [BEG73160.1]

21. Tetracycline transport via TolC system
   H+ [periplasm] + Tetracycline [periplasm] -> H+ [cytoplasm] + Tetracycline [extracellular]
   Genes: G_BEG73159__46__1 [BEG73159.1] and G_BEG77489__46__1 [BEG77489.1] and G_BEG73160__46__1 [BEG73160.1]

22. Fe-enterobactin transport via ton system (extracellular)
   Fe-enterobactin [extracellular] + H+ [periplasm] -> H+ [cytoplasm] + Fe-enterobactin [periplasm]
   Genes: G_BEG74345__46__1 [BEG74345.1] and G_BEG77831__46__1 [BEG77831.1] and G_BEG79051__46__1 [BEG79051.1]

23. Ferroxamine transport via ton system (extracellular)
   H+ [periplasm] + Generic ferrioxamine-Fe-III [extracellular] -> H+ [cytoplasm] + Generic ferrioxamine-Fe-III [periplasm]
   Genes: G_BEG78755__46__1 [BEG78755.1] and G_BEG77831__46__1 [BEG77831.1]

24. Fe(III)hydroxamine transport via ton system (extracellular)
   H+ [periplasm] + Fe(III)hydroxamate [extracellular] -> H+ [cytoplasm] + Fe(III)hydroxamate [periplasm]
   Genes: G_BEG78755__46__1 [BEG78755.1] and G_BEG77831__46__1 [BEG77831.1] and G_BEG79051__46__1 [BEG79051.1]

25. Ferrichrome transport via ton system (extracellular)
   H+ [periplasm] + Ferrichrome [extracellular] -> H+ [cytoplasm] + Ferrichrome [periplasm]
   Genes: G_BEG79051__46__1 [BEG79051.1] and G_BEG77831__46__1 [BEG77831.1] and G_BEG78755__46__1 [BEG78755.1]

26. Rifampin transport via diffusion (extracellular to periplasm)
   Rifampin [extracellular] <-> Rifampin [periplasm]
   Genes: none (spontaneous)

27. Rifampin transport via TolC system
   H+ [periplasm] + Rifampin [periplasm] -> H+ [cytoplasm] + Rifampin [extracellular]
   Genes: G_BEG73159__46__1 [BEG73159.1] and G_BEG77489__46__1 [BEG77489.1] and G_BEG73160__46__1 [BEG73160.1]

28. Novobiocin transport via diffusion (extracellular to periplasm)
   Novobiocin [extracellular] <-> Novobiocin [periplasm]
   Genes: none (spontaneous)

29. Novobiocin transport via TolC system
   Novobiocin [periplasm] + H+ [periplasm] -> Novobiocin [extracellular] + H+ [cytoplasm]
   Genes: G_BEG73159__46__1 [BEG73159.1] and G_BEG77489__46__1 [BEG77489.1] and G_BEG73160__46__1 [BEG73160.1]

Subsystem: Transport, Outer Membrane